Arginine and proline metabolism in Sodalis glossinidius (strain morsitans)
Subsystem of Path2Models BMID000000141253, a genome-scale metabolic model of Sodalis glossinidius (strain morsitans). It holds 33 reactions and 17 genes.
The model assigns no subsystems; reactions are grouped by the KEGG pathway of their KEGG reaction, so a group may be only a fragment of its pathway. Arrows are two-way because the pipeline did not curate directions.

1. 2-(Nomega-L-arginino)succinate arginine-lyase (fumarate-forming), EC 4.3.2.1
   L-argininium(1+) + fumarate(2-) ⇌ (N(omega)-L-arginino)succinate(1-)  (intracellular)
   Genes: SG2159

2. L-Glutamate:ammonia ligase (ADP-forming), EC 6.3.1.2
   H(+) + L-glutamine zwitterion + ADP + phosphate ⇌ NH4(+) + ATP + L-glutamate  (intracellular)
   Genes: SG1902 or SG2230

3. L-glutamate:NAD+ oxidoreductase (deaminating), EC 1.4.1.2, 1.4.1.3, 1.4.1.4
   H2O + NAD(+) + L-glutamate ⇌ H(+) + NADH(2-) + NH4(+) + 2-oxoglutarate  (intracellular)
   Genes: SG0175 or SG1006

4. L-Glutamate:NADP+ oxidoreductase (deaminating), EC 1.4.1.13, 1.4.1.2, 1.4.1.3, 1.4.1.4
   H2O + NADP(+) + L-glutamate ⇌ H(+) + NH4(+) + 2-oxoglutarate + NADPH  (intracellular)
   Genes: SG0175 or SG1006

5. L-erythro-4-hydroxyglutamate:2-oxoglutarate aminotransferase, EC 2.6.1.1, 2.6.1.23
   2-oxoglutarate + 4-hydroxy-L-glutamate(1-) ⇌ L-glutamate + D-4-hydroxy-2-oxoglutarate  (intracellular)
   Genes: SG1006

6. D-Aspartate:2-oxoglutarate aminotransferase, EC 2.6.1.21
   4-hydroxy-L-glutamate(1-) + oxaloacetate ⇌ D-4-hydroxy-2-oxoglutarate + D-aspartate(1-)  (intracellular)
   Genes: SG1006

7. (S)-1-pyrroline-5-carboxylate:NAD+ oxidoreductase, EC 1.5.1.-, 1.5.1.12
   2 H2O + (S)-1-pyrroline-5-carboxylate + NAD(+) ⇌ H(+) + NADH(2-) + L-glutamate  (intracellular)
   Genes: SG1243

8. (S)-1-pyrroline-5-carboxylate:NADP+ oxidoreductase, EC 1.5.1.12
   2 H2O + (S)-1-pyrroline-5-carboxylate + NADP(+) ⇌ H(+) + NADPH + L-glutamate  (intracellular)
   Genes: SG1243

9. L-Glutamate 5-semialdehyde:NAD+ oxidoreductase, EC 1.5.1.12
   H2O + L-glutamic 5-semialdehyde zwitterion + NAD(+) ⇌ 2 H(+) + NADH(2-) + L-glutamate  (intracellular)
   Genes: SG1243

10. ATP:L-glutamate 5-phosphotransferase, EC 2.7.2.11
   ATP + L-glutamate ⇌ L-gamma-glutamyl phosphate(2-) + ADP  (intracellular)
   Genes: SG0600

11. L-glutamate-5-semialdehyde:NADP+ 5-oxidoreductase (phosphorylating), EC 1.2.1.41
   H(+) + L-gamma-glutamyl phosphate(2-) + NADPH ⇌ L-glutamic 5-semialdehyde zwitterion + NADP(+) + phosphate  (intracellular)
   Genes: SG0601

12. L-Proline:NADP+ 5-oxidoreductase, EC 1.5.1.2
   2 H(+) + (S)-1-pyrroline-5-carboxylate + NADPH ⇌ L-proline + NADP(+)  (intracellular)
   Genes: SG2028 or SG1243

13. trans-4-Hydroxy-L-proline:NADP+ 5-oxidoreductase, EC 1.5.1.12, 1.5.1.2
   H(+) + H(+) + NADPH + 1-pyrroline-3-hydroxy-5-carboxylate ⇌ NADP(+) + trans-4-hydroxy-L-proline zwitterion  (intracellular)
   Genes: SG2028

14. trans-4-Hydroxy-L-proline:NAD+ 5-oxidoreductase, EC 1.5.1.12, 1.5.1.2
   H(+) + H(+) + NADH(2-) + 1-pyrroline-3-hydroxy-5-carboxylate ⇌ NAD(+) + trans-4-hydroxy-L-proline zwitterion  (intracellular)
   Genes: SG2028

15. trans-4-Hydroxy-L-proline:(acceptor) oxidoreductase, EC 1.5.-.-, 1.5.1.12, 1.5.99.8
   H(+) + FADH2 + 1-pyrroline-3-hydroxy-5-carboxylate ⇌ trans-4-hydroxy-L-proline zwitterion + FAD  (intracellular)
   Genes: SG2028

16. L-Proline:NAD+ 5-oxidoreductase, EC 1.5.1.2, 1.5.99.8
   H(+) + H(+) + NADH(2-) + (S)-1-pyrroline-5-carboxylate ⇌ L-proline + NAD(+)  (intracellular)
   Genes: SG2028 or SG1243

17. L-1-Pyrroline-3-hydroxy-5-carboxylate:NAD+ oxidoreductase, EC 1.5.1.-, 1.5.1.12
   2 H2O + NAD(+) + 1-pyrroline-3-hydroxy-5-carboxylate ⇌ H(+) + NADH(2-) + 4-hydroxy-L-glutamate(1-)  (intracellular)
   Genes: SG1243

18. L-1-Pyrroline-3-hydroxy-5-carboxylate:NADP+ oxidoreductase, EC 1.5.1.12
   2 H2O + NADP(+) + 1-pyrroline-3-hydroxy-5-carboxylate ⇌ H(+) + 4-hydroxy-L-glutamate(1-) + NADPH  (intracellular)
   Genes: SG1243

19. L-erythro-4-Hydroxyglutamate:NAD+ oxidoreductase, EC 1.5.1.12, 1.5.99.8
   H2O + L-4-hydroxyglutamate semialdehyde + NAD(+) ⇌ 2 H(+) + NADH(2-) + 4-hydroxy-L-glutamate(1-)  (intracellular)
   Genes: SG1243

20. L-proline:(acceptor) oxidoreductase, EC 1.5.99.8
   H(+) + AH2 + (S)-1-pyrroline-5-carboxylate ⇌ L-proline + an oxidized electron acceptor  (intracellular)
   Genes: SG1243 or SG2028

21. L-Glutamine amidohydrolase, EC 1.4.1.13, 1.4.7.1, 3.5.1.2, 3.5.1.38, 4.3.3.6, 6.3.5.4, 6.3.5.5
   H2O + L-glutamine zwitterion ⇌ NH4(+) + L-glutamate  (intracellular)
   Genes: SG1902 or SG2230

22. N2-Acetyl-L-ornithine:L-glutamate N-acetyltransferase, EC 2.3.1.35
   L-ornithinium(1+) + N-acetyl-L-glutamate(2-) ⇌ N(2)-acetyl-L-ornithine zwitterion + L-glutamate  (intracellular)
   Genes: SG2161

23. N2-Acetyl-L-ornithine amidohydrolase, EC 3.5.1.14, 3.5.1.16
   H2O + N(2)-acetyl-L-ornithine zwitterion ⇌ L-ornithinium(1+) + acetate  (intracellular)
   Genes: SG2161

24. Carbamoyl-phosphate:L-ornithine carbamoyltransferase, EC 2.1.3.3
   H(+) + L-citrulline zwitterion + phosphate ⇌ L-ornithinium(1+) + carbamoyl phosphate(2-)  (intracellular)
   Genes: SG2113

25. N-acetyl-L-citrulline amidohydrolase, EC 3.5.1.16, 3.5.1.-
   H2O + N-acetyl-L-citrullinate ⇌ L-citrulline zwitterion + acetate  (intracellular)
   Genes: SG2161

26. N-Acetylputrescine acetylhydrolase, EC 3.5.1.62
   putrescine + acetate ⇌ N-acetylputrescinium + H2O  (intracellular)
   Genes: SG1899

27. acetyl-CoA:putrescine N-acetyltransferase, EC 2.3.1.57
   H(+) + N-acetylputrescinium + CoA ⇌ putrescine + acetyl-CoA(4-)  (intracellular)
   Genes: SG1899

28. S-adenosylmethioninamine:putrescine 3-aminopropyltransferase, EC 2.5.1.16
   H(+) + spermidine(3+) + 5'-S-methyl-5'-thioadenosine ⇌ putrescine + S-adenosylmethioninaminium  (intracellular)
   Genes: SG0479

29. S-adenosyl-L-methionine carboxy-lyase [(5-deoxy-5-adenosyl)(3-aminopropyl)methylsulfonium-forming], EC 4.1.1.50
   H(+) + S-adenosyl-L-methionine ⇌ CO(2) + S-adenosylmethioninaminium  (intracellular)
   Genes: SG0478

30. S-adenosylmethioninamine:spermidine 3-aminopropyltransferase, EC 2.5.1.16, 2.5.1.22
   H(+) + 5'-S-methyl-5'-thioadenosine + spermine(4+) ⇌ spermidine(3+) + S-adenosylmethioninaminium  (intracellular)
   Genes: SG0479

31. L-arginine carboxy-lyase (agmatine-forming), EC 4.1.1.19
   H(+) + L-argininium(1+) ⇌ CO(2) + agmatinium(2+)  (intracellular)
   Genes: SG2018

32. Agmatine amidinohydrolase, EC 3.5.3.11
   H2O + agmatinium(2+) ⇌ urea + putrescine  (intracellular)
   Genes: SG2017

33. ATP:N-acetyl-L-glutamate 5-phosphotransferase, EC 2.7.2.8
   ATP + N-acetyl-L-glutamate(2-) ⇌ N-acetyl-L-gamma-glutamyl phosphate(3-) + ADP  (intracellular)
   Genes: SG2160

Genes: SG2159, SG0175, SG1006, SG1902, SG2230, SG1243, SG0479, SG0478, SG2113, SG2160, SG2161, SG2028, SG2018, SG2017, SG0600, SG0601, SG1899